# Nitrogen metabolism - Saccharolobus islandicus HVE10/4
KEGG pathway sih00910
Organism: Saccharolobus islandicus HVE10/4 (Prokaryotes > Archaea > Thermoproteota > Saccharolobus)
Derived from the reference map by orthology, which does not show that the pathway is active here.
Class: Metabolism > Energy metabolism

## Reactions
* Nitric oxide => Nitrous oxide. 2 Nitric oxide + 2 Ferrocytochrome c + 2 H+ <=> Nitrous oxide + 2 Ferricytochrome c + H2O (R00294, EC 1.7.2.5). Catalysed by nitric oxide reductase subunit B: SiH_0816.
* Ammonia => L-Glutamine. ATP + L-Glutamate + Ammonia <=> ADP + Orthophosphate + L-Glutamine (R00253, EC 6.3.1.2). Catalysed by glutamine synthetase: SiH_0238, SiH_1713, SiH_2707.
* L-Glutamate <=> Ammonia. L-Glutamate + NAD+ + H2O <=> 2-Oxoglutarate + Ammonia + NADH + H+ (R00243, EC 1.4.1.3). Catalysed by glutamate dehydrogenase (NAD(P)+): SiH_0598, SiH_0642.
* L-Glutamate <=> Ammonia. L-Glutamate + NADP+ + H2O <=> 2-Oxoglutarate + Ammonia + NADPH + H+ (R00248, EC 1.4.1.3). Catalysed by glutamate dehydrogenase (NAD(P)+): SiH_0598, SiH_0642.
* Formamide => Ammonia + Formate. Formamide + H2O <=> Formate + Ammonia (R00524, EC 3.5.1.49). Catalysed by formamidase: SiH_0975.
